# Biotin metabolism - Arthrobacter sp. ATCC 21022
KEGG pathway arz00780
Organism: Arthrobacter sp. ATCC 21022 (Prokaryotes > Bacteria > Actinomycetota > Paenarthrobacter)
The steps and any description are KEGG's general ones. This genome's genes are matched to them by orthology.
Only part of this genome's gene assignments is listed here.
Class: Metabolism > Metabolism of cofactors and vitamins

Reactions
* Malonyl-[acp] methyl ester => 3-Ketoglutaryl-[acp] methyl ester. Malonyl-[acp] methyl ester + Malonyl-[acyl-carrier protein] <=> 3-Ketoglutaryl-[acp] methyl ester + CO2 + Acyl-carrier protein (R10115, EC 2.3.1.179). Catalysed by 3-oxoacyl-[acyl-carrier-protein] synthase II: AUT26_12040.
* 3-Ketoglutaryl-[acp] methyl ester => 3-Hydroxyglutaryl-[acp] methyl ester. 3-Ketoglutaryl-[acp] methyl ester + NADPH + H+ <=> 3-Hydroxyglutaryl-[acp] methyl ester + NADP+ (R10116, EC 1.1.1.100). Catalysed by 3-oxoacyl-[acyl-carrier protein] reductase: AUT26_04790, AUT26_06050, AUT26_10485, AUT26_10585.
* Glutaryl-[acp] methyl ester => 3-Ketopimeloyl-[acp] methyl ester. Glutaryl-[acp] methyl ester + Malonyl-[acyl-carrier protein] <=> 3-Ketopimeloyl-[acp] methyl ester + CO2 + Acyl-carrier protein (R10119, EC 2.3.1.179). Catalysed by 3-oxoacyl-[acyl-carrier-protein] synthase II: AUT26_12040.
* 3-Ketopimeloyl-[acp] methyl ester => 3-Hydroxypimeloyl-[acp] methyl ester. 3-Ketopimeloyl-[acp] methyl ester + NADPH + H+ <=> 3-Hydroxypimeloyl-[acp] methyl ester + NADP+ (R10120, EC 1.1.1.100). Catalysed by 3-oxoacyl-[acyl-carrier protein] reductase: AUT26_04790, AUT26_06050, AUT26_10485, AUT26_10585.
* Dethiobiotin => Biotin. Dethiobiotin + Sulfur donor + 2 S-Adenosyl-L-methionine + 2 e- + 2 H+ <=> Biotin + 2 L-Methionine + 2 5'-Deoxyadenosine (R01078, EC 2.8.1.6). Catalysed by biotin synthase: AUT26_04840.
* Biotin => Biotinyl-5'-AMP. ATP + Biotin <=> Diphosphate + Biotinyl-5'-AMP (R01074, EC 6.3.4.15). Catalysed by BirA family transcriptional regulator, biotin operon repressor / biotin---[acetyl-CoA-carboxylase] ligase: AUT26_06205.
* Biotinyl-5'-AMP => Holo-[carboxylase]. Biotinyl-5'-AMP + Apo-[carboxylase] <=> AMP + Holo-[carboxylase] (R05145, EC 6.3.4.15). Catalysed by BirA family transcriptional regulator, biotin operon repressor / biotin---[acetyl-CoA-carboxylase] ligase: AUT26_06205.
